Cardiolipin Biosynthesis CL(16:0/a-17:0/20:0/a-21:0) (SMP0208370)

Organism: Homo sapiens
Category: Metabolic

Summary:
Cardiolipin (CL) is an important component of the inner mitochondrial membrane where it constitutes about 20% of the total lipid composition. It is essential for the optimal function of numerous enzymes that are involved in mitochondrial energy metabolism (Wikipedia). Cardiolipin biosynthesis occurs mainly in the mitochondria, but there also exists an alternative synthesis route for CDP-diacylglycerol that takes place in the endoplasmic reticulum. This second route may supplement this pathway. All membrane-localized enzymes are coloured dark green in the image. First, dihydroxyacetone phosphate (or glycerone phosphate) from glycolysis is used by the cytosolic enzyme glycerol-3-phosphate dehydrogenase [NAD(+)] to synthesize sn-glycerol 3-phosphate. Second, the mitochondrial outer membrane enzyme glycerol-3-phosphate acyltransferase esterifies an acyl-group to the sn-1 position of sn-glycerol 3-phosphate to form 1-acyl-sn-glycerol 3-phosphate (lysophosphatidic acid or LPA). Third, the enzyme 1-acyl-sn-glycerol-3-phosphate acyltransferase converts LPA into phosphatidic acid (PA or 1,2-diacyl-sn-glycerol 3-phosphate) by esterifying an acyl-group to the sn-2 position of the glycerol backbone. PA is then transferred to the inner mitochondrial membrane to continue cardiolipin synthesis. Fourth, magnesium-dependent phosphatidate cytidylyltransferase catalyzes the conversion of PA into CDP-diacylglycerol. Fifth, CDP-diacylglycerol--glycerol-3-phosphate 3-phosphatidyltransferase synthesizes phosphatidylglycerophosphate (PGP). Sixth, phosphatidylglycerophosphatase and protein-tyrosine phosphatase dephosphorylates PGP to form phosphatidylglycerol (PG). Last, cardiolipin synthase catalyzes the synthesis of cardiolipin by transferring a phosphatidyl group from a second CDP-diacylglycerol to PG. It requires a divalent metal cation cofactor.

References:
PMID 16678169, PMID 21173190, PMID 22409430, PMID 18238778, PMID 24549054, PMID 7772607, PMID 14702039, PMID 17974005